Flavobacterium_sp__A33_bc77__testmultiplegenomes_RAST_fbamodel_SEED_model (TheMEMOLab/SalmonMicrobialGenomeAtlas_SMGA): Histidine metabolism
Organism: Flavobacterium sp.
15 reactions and 14 genes.
The model file names no subsystems; reactions are grouped by the subsystem or pathway that their identifiers have in BiGG, VMH, KEGG or MetaCyc, so a group may be only a fragment of its pathway.

reaction | equation | compartment | EC | gene rule | PMID
5-Amino-2-oxopentanoate:2-oxoglutarate aminotransferase | 2-Oxoglutarate + L-histidinol-phosphate <-> L-Glutamate + imidazole acetol-phosphate | cytosol_0 | 2.6.1.9 | Flavobacterium_sp._A33_bc77__testmultiplegenomes.RAST.CDS.702 | -
N-Formimino-L-glutamate formiminohydrolase | L-Glutamate + Formamide -> H2O + N-Formimino-L-glutamate | cytosol_0 | 3.5.3.8 | Flavobacterium_sp._A33_bc77__testmultiplegenomes.RAST.CDS.17 | -
1 5 phospho D ribosyl ATP diphosphate phospho alpha D ribosyl transferase | ATP + PRPP -> PPi + H+ + Phosphoribosyl-ATP | cytosol_0 | 2.4.2.17 | Flavobacterium_sp._A33_bc77__testmultiplegenomes.RAST.CDS.704 | -
Phosphoribosyl-ATP pyrophosphohydrolase | H2O + Phosphoribosyl-ATP -> PPi + 2 H+ + Phosphoribosyl-AMP | cytosol_0 | 3.6.1.31 | Flavobacterium_sp._A33_bc77__testmultiplegenomes.RAST.CDS.696 | -
1-(5-phospho-D-ribosyl)-AMP 1,6-hydrolase | H2O + Phosphoribosyl-AMP <-> phosphoribosylformiminoaicar-phosphate | cytosol_0 | 3.5.4.19 | Flavobacterium_sp._A33_bc77__testmultiplegenomes.RAST.CDS.696 | -
N 5 Phospho D ribosylformimino 5 amino 1 5 phospho D ribosyl 4 imidazolecarboxamide ketol isomerase | H+ + phosphoribosylformiminoaicar-phosphate <-> phosphoribulosylformimino-AICAR-phosphate | cytosol_0 | 5.3.1.16 | Flavobacterium_sp._A33_bc77__testmultiplegenomes.RAST.CDS.698 | -
Imidazole-glycerol-3-phosphate synthase | L-Glutamine + phosphoribulosylformimino-AICAR-phosphate -> L-Glutamate + 2 H+ + D-erythro-imidazol-glycerol-phosphate + AICAR | cytosol_0 | 2.4.2.-, 4.1.3.-, 4.3.2.10 | Flavobacterium_sp._A33_bc77__testmultiplegenomes.RAST.CDS.699 or Flavobacterium_sp._A33_bc77__testmultiplegenomes.RAST.CDS.697 | -
D-erythro-1-(Imidazol-4-yl)glycerol 3-phosphate hydro-lyase | D-erythro-imidazol-glycerol-phosphate -> H2O + imidazole acetol-phosphate | cytosol_0 | 4.2.1.19 | Flavobacterium_sp._A33_bc77__testmultiplegenomes.RAST.CDS.700 | -
L-Histidinol-phosphate phosphohydrolase | H2O + L-histidinol-phosphate -> Phosphate + L-Histidinol | cytosol_0 | 3.1.3.15 | Flavobacterium_sp._A33_bc77__testmultiplegenomes.RAST.CDS.700 | -
L-Histidinol:NAD+ oxidoreductase | NAD + L-Histidinol <-> NADH + H+ + L-Histidinal | cytosol_0 | 1.1.1.23 | Flavobacterium_sp._A33_bc77__testmultiplegenomes.RAST.CDS.703 | -
L-Histidinal:NAD+ oxidoreductase | H2O + NAD + L-Histidinal -> NADH + 2 H+ + L-Histidine | cytosol_0 | 1.1.1.23 | Flavobacterium_sp._A33_bc77__testmultiplegenomes.RAST.CDS.703 | -
L histidine ammonia lyase urocanate forming | L-Histidine -> NH3 + Urocanate | cytosol_0 | 4.3.1.3 | Flavobacterium_sp._A33_bc77__testmultiplegenomes.RAST.CDS.1016 | -
4,5-Dihydro-4-oxo-5-imidazolepropanoate hydro-lyase | H+ + 4-Imidazolone-5-propanoate <-> H2O + Urocanate | cytosol_0 | 4.2.1.49 | Flavobacterium_sp._A33_bc77__testmultiplegenomes.RAST.CDS.1809 | -
4-imidazolone-5-propanoate amidohydrolase | H2O + H+ + 4-Imidazolone-5-propanoate -> N-Formimino-L-glutamate | cytosol_0 | 3.5.2.7 | Flavobacterium_sp._A33_bc77__testmultiplegenomes.RAST.CDS.19 | -
Imidazole acetaldehyde:NAD+ oxidoreductase | H2O + NAD + Imidazole acetaldehyde -> NADH + 2 H+ + 4-Imidazoleacetate | cytosol_0 | 1.2.1.3 | Flavobacterium_sp._A33_bc77__testmultiplegenomes.RAST.CDS.776 or Flavobacterium_sp._A33_bc77__testmultiplegenomes.RAST.CDS.1037 | -

Genes: Flavobacterium_sp._A33_bc77__testmultiplegenomes.RAST.CDS.702, Flavobacterium_sp._A33_bc77__testmultiplegenomes.RAST.CDS.1016, Flavobacterium_sp._A33_bc77__testmultiplegenomes.RAST.CDS.704, Flavobacterium_sp._A33_bc77__testmultiplegenomes.RAST.CDS.700, Flavobacterium_sp._A33_bc77__testmultiplegenomes.RAST.CDS.703, Flavobacterium_sp._A33_bc77__testmultiplegenomes.RAST.CDS.696, Flavobacterium_sp._A33_bc77__testmultiplegenomes.RAST.CDS.698, Flavobacterium_sp._A33_bc77__testmultiplegenomes.RAST.CDS.19, Flavobacterium_sp._A33_bc77__testmultiplegenomes.RAST.CDS.699, Flavobacterium_sp._A33_bc77__testmultiplegenomes.RAST.CDS.697, Flavobacterium_sp._A33_bc77__testmultiplegenomes.RAST.CDS.776, Flavobacterium_sp._A33_bc77__testmultiplegenomes.RAST.CDS.1037, Flavobacterium_sp._A33_bc77__testmultiplegenomes.RAST.CDS.17, Flavobacterium_sp._A33_bc77__testmultiplegenomes.RAST.CDS.1809